Fructose and mannose metabolism - Streptomyces sp. F41
KEGG pathway stfi00051
Organism: Streptomyces sp. F41 (Prokaryotes > Bacteria > Actinomycetota > Streptomyces)
Derived from the reference map by orthology, which does not show that the pathway is active here.
Only part of this genome's gene assignments is listed here.
Class: Metabolism > Carbohydrate metabolism

[Reactions]
  GDP-mannose => GDP-4-dehydro-6-deoxy-D-mannose. GDP-mannose <=> GDP-4-dehydro-6-deoxy-D-mannose + H2O (R00888, EC 4.2.1.47). Catalysed by GDPmannose 4,6-dehydratase: gmd (WID27_07890).
  D-Fructose 1,6-bisphosphate => D-Fructose 6-phosphate. D-Fructose 1,6-bisphosphate + H2O <=> D-Fructose 6-phosphate + Orthophosphate (R00762, EC 3.1.3.11). Catalysed by fructose-1,6-bisphosphatase II: glpX (WID27_12885).
  D-Glyceraldehyde 3-phosphate <=> Glycerone phosphate (R01015, EC 5.3.1.1). Catalysed by triosephosphate isomerase (TIM): tpiA (WID27_29810).
  D-Fructose 1-phosphate => D-Fructose 1,6-bisphosphate. ATP + D-Fructose 1-phosphate <=> ADP + D-Fructose 1,6-bisphosphate (R13203, EC 2.7.1.56). Catalysed by 1-phosphofructokinase: pfkB (WID27_35510).
